Cardiolipin Biosynthesis CL(i-13:0/i-21:0/24:0/i-24:0) (PW508004)

Organism: Homo sapiens
Category: Metabolic

Description:
Cardiolipin (CL) is an important component of the inner mitochondrial membrane where it constitutes about 20% of the total lipid composition. It is essential for the optimal function of numerous enzymes that are involved in mitochondrial energy metabolism (Wikipedia). Cardiolipin biosynthesis occurs mainly in the mitochondria, but there also exists an alternative synthesis route for CDP-diacylglycerol that takes place in the endoplasmic reticulum. This second route may supplement this pathway. All membrane-localized enzymes are coloured dark green in the image. First, dihydroxyacetone phosphate (or glycerone phosphate) from glycolysis is used by the cytosolic enzyme glycerol-3-phosphate dehydrogenase [NAD(+)] to synthesize sn-glycerol 3-phosphate. Second, the mitochondrial outer membrane enzyme glycerol-3-phosphate acyltransferase esterifies an acyl-group to the sn-1 position of sn-glycerol 3-phosphate to form 1-acyl-sn-glycerol 3-phosphate (lysophosphatidic acid or LPA). Third, the enzyme 1-acyl-sn-glycerol-3-phosphate acyltransferase converts LPA into phosphatidic acid (PA or 1,2-diacyl-sn-glycerol 3-phosphate) by esterifying an acyl-group to the sn-2 position of the glycerol backbone. PA is then transferred to the inner mitochondrial membrane to continue cardiolipin synthesis. Fourth, magnesium-dependent phosphatidate cytidylyltransferase catalyzes the conversion of PA into CDP-diacylglycerol. Fifth, CDP-diacylglycerol--glycerol-3-phosphate 3-phosphatidyltransferase synthesizes phosphatidylglycerophosphate (PGP). Sixth, phosphatidylglycerophosphatase and protein-tyrosine phosphatase dephosphorylates PGP to form phosphatidylglycerol (PG). Last, cardiolipin synthase catalyzes the synthesis of cardiolipin by transferring a phosphatidyl group from a second CDP-diacylglycerol to PG. It requires a divalent metal cation cofactor.

Reactions among these elements:
1. Dihydroxyacetone phosphate + NADH => Glycerol 3-phosphate + NAD; catalyst: Glycerol-3-phosphate dehydrogenase [NAD(+)], cytoplasmic (GPD1)
2. Isotridecanoyl-CoA + Glycerol 3-phosphate => Coenzyme A + LysoPA(i-13:0/0:0); catalyst: Glycerol-3-phosphate acyltransferase (GPAM)
3. LysoPA(i-13:0/0:0) + Isoheneicosanoyl-CoA => PA(i-13:0/i-21:0) + Coenzyme A; catalyst: 1-Acyl-sn-glycerol-3-phosphate acyltransferase epsilon (AGPAT5)
4. Cytidine triphosphate + PA(i-13:0/i-21:0) => Pyrophosphate + CDP-DG(i-13:0/i-21:0); catalyst: Phosphatidate cytidylyltransferase 2 (CDS2)
5. CDP-DG(i-13:0/i-21:0) + Glycerol 3-phosphate => PGP(i-13:0/i-21:0) + Cytidine monophosphate; catalyst: CDP-diacylglycerol--glycerol-3-phosphate 3-phosphatidyltransferase, mitochondrial (PGS1)

Proteins:
Glycerol-3-phosphate dehydrogenase [NAD(+)], cytoplasmic (GPD1, P21695); 1-Acyl-sn-glycerol-3-phosphate acyltransferase epsilon (AGPAT5, Q9NUQ2); Phosphatidate cytidylyltransferase 2 (CDS2, O95674); CDP-diacylglycerol--glycerol-3-phosphate 3-phosphatidyltransferase, mitochondrial (PGS1, Q32NB8); Phosphatidylglycerophosphatase and protein-tyrosine phosphatase 1 (PTPMT1, Q8WUK0); Cardiolipin synthase (CRLS1, Q9UJA2); Glycerol-3-phosphate acyltransferase

Genes in the diagram:
GPAM

Metabolites:
CDP-DG(i-13:0/i-21:0); Coenzyme A; Cytidine monophosphate; Cytidine triphosphate; Dihydroxyacetone phosphate; Glycerol 3-phosphate; Hydrogen Ion; Isoheneicosanoyl-CoA; Isotridecanoyl-CoA; LysoPA(i-13:0/0:0); NAD; NADH; PA(i-13:0/i-21:0); PG(16:0/16:0); PGP(i-13:0/i-21:0); Phosphate; Pyrophosphate; Water

References:
PMID 16678169, PMID 21173190, PMID 22409430, PMID 18238778